Brevundimonas-naejangsanensis (paromita98/RECONSTRUCTION-OF-GENOME-SCALE-METABOLIC-MODEL): peptidoglycan recycling II
Organism: Brevundimonas naejangsanensis
14 reactions.

reaction | equation | compartment | EC | gene rule | PMID
chitobiose N-acetylglucosaminohydrolase | H2O + Chitobiose => 2 N-Acetyl-D-glucosamine | cytosol | 3.2.1.52, 3.2.1.29, 3.2.1.30 | - | -
beta-D-Galactosyl-1,4-beta-D-glucosylceramide N-acetylhexosaminohydrolase | H2O + GA2 => N-Acetyl-D-chondrosamine + LacCer | cytosol | 3.2.1.52, 3.2.1.29, 3.2.1.30 | - | -
N-Acetylmuramoyl-Ala amidohydrolase | H2O + N-Acetylmuramoyl-Ala <=> L-Alanine + N-Acetyl-D-muramoate | cytosol | 3.5.1.28, 3.4.19.10 | - | -
Trihexosylceramide N-acetylhexosaminohydrolase | H2O + Globoside => N-Acetyl-D-chondrosamine + Trihexosylceramide | cytosol | 3.2.1.52, 3.2.1.29, 3.2.1.30 | - | -
N-Acetyl-D-galactosaminyl-(N-acetylneuraminyl)-D-galactosyl-D- glucosylceramide N-acetylhexosaminohydrolase | H2O + GM2 => N-Acetyl-D-chondrosamine + GM3 | cytosol | 3.2.1.52, 3.2.1.29, 3.2.1.30 | - | -
murein L,D-carboxypeptidase (murein5px4p) (periplasm) | H2O + two disacharide linked murein units, pentapeptide crosslinked tetrapeptide (A2pm->D-ala) (middle of chain) <=> Ala-Ala + two disacharide linked murein units, tripeptide crosslinked tetrapeptide (A2pm->D-ala) (middle of chain) | cytosol | 3.4.17.13 | - | -
murein L,D-carboxypeptidase (murein5p5p) (periplasm) | H2O + two linked disacharide pentapeptide murein units (uncrosslinked, middle of chain) <=> Ala-Ala + two linked disacharide pentapeptide and tripeptide murein units (uncrosslinked, middle of chain) | cytosol | 3.4.17.13 | - | -
murein L,D-carboxypeptidase (murein4p4p) (periplasm) | H2O + two linked disacharide tetrapeptide murein units (uncrosslinked, middle of chain) <=> D-Alanine + two linked disacharide tetrapeptide and tripeptide murein units (uncrosslinked, middle of chain) | cytosol | 3.4.17.13 | - | -
murein L,D-carboxypeptidase (murein4p3p) (periplasm) | H2O + two linked disacharide tetrapeptide and tripeptide murein units (uncrosslinked, middle of chain) <=> D-Alanine + two linked disacharide tripeptide murein units (uncrosslinked, middle of chain) | cytosol | 3.4.17.13 | - | -
murein L,D-carboxypeptidase (murein5px3p) (periplasm) | H2O + two disacharide linked murein units, pentapeptide corsslinked tripeptide (A2pm->A2pm) (middle of chain) => Ala-Ala + two disacharide linked murein units, tripeptide crosslinked tripeptide (A2pm->A2pm) (middle of chain) | cytosol | 3.4.17.13 | - | -
chitobiose N-acetylglucosaminohydrolase | H2O + Chitobiose => 2 N-Acetyl-beta-D-glucosamine | cytosol | 3.2.1.52, 3.2.1.29, 3.2.1.30 | - | -
beta-D-Galactosyl-1,4-beta-D-glucosylceramide N-acetylhexosaminohydrolase | H2O + GA2 => LacCer + N-Acetyl-beta-D-galactosamine | cytosol | 3.2.1.52, 3.2.1.29, 3.2.1.30 | - | -
Trihexosylceramide N-acetylhexosaminohydrolase | H2O + Globoside => Trihexosylceramide + N-Acetyl-beta-D-galactosamine | cytosol | 3.2.1.52, 3.2.1.29, 3.2.1.30 | - | -
N-Acetyl-D-galactosaminyl-(N-acetylneuraminyl)-D-galactosyl-D- glucosylceramide N-acetylhexosaminohydrolase | H2O + GM2 => GM3 + N-Acetyl-beta-D-galactosamine | cytosol | 3.2.1.52, 3.2.1.29, 3.2.1.30 | - | -